Gut microbiome atlas model msp_0618: Benzoate degradation
Organism: Turicimonas muris (metagenomic species pangenome msp_0618)
8 reactions.
The model file names no subsystems; reactions are grouped by the subsystem or pathway that their identifiers have in BiGG, VMH, KEGG or MetaCyc, so a group may be only a fragment of its pathway.

1. 4-hydroxybenzoate,NADPH:oxygen oxidoreductase (1-hydroxylating,, EC 1.14.13.64
   NADPH + O2 + 2 H+ + 4-Hydroxybenzoate -> H2O + NADP + CO2 + Quinol  (cytosol)

2. 2-hydroxymuconic semi-aldehyde, EC 3.7.1.9
   H2O + 2-Hydroxymuconic semialdehyde -> Formate + H+ + Oxopent-4-enoate  (cytosol)

3. Glutaconyl-1-CoA carboxy-lyase, EC 4.1.1.70
   H+ + Glutaconyl-1-CoA -> CO2 + Crotonyl-CoA  (cytosol)

4. 2-Carboxy-2,5-dihydro-5-oxofuran-2-acetate lyase (decyclizing), EC 5.5.1.2
   4-Carboxymuconolactone <-> H+ + 3-Carboxy-cis,cis-muconate  (cytosol)

5. 4-Carboxymuconolactone carboxy-lyase, EC 4.1.1.44
   H+ + 4-Carboxymuconolactone <-> CO2 + 3-oxoadipate-enol-lactone  (cytosol)

6. 4-Carboxymethylbut-3-en-4-olide enol-lactonohydrolase, EC 3.1.1.24
   H2O + 3-oxoadipate-enol-lactone -> H+ + 3-Oxoadipate  (cytosol)

7. benzoate 1,2-dioxygenase, EC 1.14.12.10
   NADH + O2 + H+ + Benzoate -> NAD + cis-1,2-dihydroxybenzoate  (cytosol)

8. rxn03898, EC 1.14.12.10
   NADPH + O2 + H+ + Benzoate -> NADP + cis-1,2-dihydroxybenzoate  (cytosol)